Transport, periplasmatic in Escherichia coli str clone D i2 (part 1 of 6)
Subsystem of AGORA2 Escherichia coli str clone D i2, a genome-scale metabolic model of Escherichia coli str clone D i2, version 2.01. It holds 1128 reactions.

- 1,5-Diaminopentane [extracellular space] <-> 1,5-Diaminopentane [periplasm]. 1,5-Diaminopentane diffusion extracellular to periplasm, no gene assigned.
- 1,5-Diaminopentane [cytosol] + H+ [periplasm] + L-lysine [periplasm] <-> 1,5-Diaminopentane [periplasm] + H+ [cytosol] + L-lysine [cytosol]. Lysine/Cadaverine antiporter, periplasmatic, no gene assigned.
- H+ [periplasm] + L-lysine [periplasm] <-> H+ [cytosol] + L-lysine [cytosol]. L-lysine reversible transport via proton symport, periplasmatic, no gene assigned.
- H+ [periplasm] + L-lysine [cytosol] -> H+ [cytosol] + L-lysine [periplasm]. L-lysine transport out via proton antiport (cytoplasm to extracellular), periplasmatic, no gene assigned.
- L-lysine [extracellular space] <-> L-lysine [periplasm]. L-lysine diffusion extracellular to periplasm, no gene assigned.
- 1,5-Diaminopentane [cytosol] -> 1,5-Diaminopentane [periplasm]. 1,5-Diaminopentane (cadaverine) export, periplasmatic, no gene assigned.
- 1-hydroxy S-ibuprofen-glucuronide [extracellular space] <-> 1-hydroxy S-ibuprofen-glucuronide [periplasm]. 1-hydroxy S-ibuprofen-glucuronide diffusion extracellular to periplasm, no gene assigned.
- 1-hydroxy S-ibuprofen-glucuronide [periplasm] + H+ [periplasm] -> 1-hydroxy S-ibuprofen-glucuronide [cytosol] + H+ [cytosol]. Glucuronate transport in via proton symport (in),1-hydroxy S-ibuprofen-glucuronide, periplasmatic, no gene assigned.
- 1-hydroxy S-ibuprofen [cytosol] -> 1-hydroxy S-ibuprofen [periplasm]. beta-glucuronidase reaction product export,1-hydroxy S-ibuprofen, periplasmatic, no gene assigned.
- 1-hydroxy S-ibuprofen [extracellular space] <-> 1-hydroxy S-ibuprofen [periplasm]. 1-hydroxy S-ibuprofen diffusion extracellular to periplasm, no gene assigned.
- 1-OH-midazolam-glucuronide [extracellular space] <-> 1-OH-midazolam-glucuronide [periplasm]. 1-OH-midazolam-glucuronide diffusion extracellular to periplasm, no gene assigned.
- 1-OH-midazolam-glucuronide [periplasm] + H+ [periplasm] -> 1-OH-midazolam-glucuronide [cytosol] + H+ [cytosol]. Glucuronate transport in via proton symport 1-OH-midazolam-glucuronide, periplasmatic, no gene assigned.
- 1-OH-midazolam [cytosol] -> 1-OH-midazolam [periplasm]. beta-glucuronidase reaction product export 1-OH-midazolam, periplasmatic, no gene assigned.
- 1-OH-midazolam [extracellular space] <-> 1-OH-midazolam [periplasm]. 1-OH-midazolam diffusion extracellular to periplasm, no gene assigned.
- 2-Dehydro-3-deoxy-D-gluconate [extracellular space] <-> 2-Dehydro-3-deoxy-D-gluconate [periplasm]. 2-Dehydro-3-deoxy-D-gluconate diffusion extracellular to periplasm, no gene assigned.
- 2-Dehydro-3-deoxy-D-gluconate [periplasm] + H+ [periplasm] <-> 2-Dehydro-3-deoxy-D-gluconate [cytosol] + H+ [cytosol]. 2-dehydro-3-deoxy-D-gluconate transport via proton symport, reversible, periplasmatic, no gene assigned.
- 2-Demethylmenaquinone 8 [extracellular space] <-> 2-Demethylmenaquinone 8 [periplasm]. 2-Demethylmenaquinone 8 diffusion extracellular to periplasm, no gene assigned.
- 2-Demethylmenaquinone 8 [periplasm] + ATP [cytosol] + H2O [cytosol] -> 2-Demethylmenaquinone 8 [cytosol] + ADP [cytosol] + H+ [cytosol] + phosphate [cytosol]. 2-Demethylmenaquinone 8 uptake via ABC transporter, periplasmatic, no gene assigned.
- 2-hydroxy-atorvastatin-acyl-glucuronide [extracellular space] <-> 2-hydroxy-atorvastatin-acyl-glucuronide [periplasm]. 2-hydroxy-atorvastatin-acyl-glucuronide diffusion extracellular to periplasm, no gene assigned.
- 2-hydroxy-atorvastatin-acyl-glucuronide [periplasm] + H+ [periplasm] -> 2-hydroxy-atorvastatin-acyl-glucuronide [cytosol] + H+ [cytosol]. Glucuronate transport in via proton symport 2-hydroxy-atorvastatin-acyl-glucuronide, periplasmatic, no gene assigned.
- 2-hydroxy-atorvastatin-acid / ortho-hydroxy-atorvastatin acid [cytosol] -> 2-hydroxy-atorvastatin-acid / ortho-hydroxy-atorvastatin acid [periplasm]. beta-glucuronidase reaction product export 2-hydroxy-atorvastatin-acid / ortho-hydroxy-atorvastatin acid, periplasmatic, no gene assigned.
- 2-hydroxy-atorvastatin-acid / ortho-hydroxy-atorvastatin acid [extracellular space] <-> 2-hydroxy-atorvastatin-acid / ortho-hydroxy-atorvastatin acid [periplasm]. 2-hydroxy-atorvastatin-acid / ortho-hydroxy-atorvastatin acid diffusion extracellular to periplasm, no gene assigned.
- 2-hydroxy-atorvastatin-lactone-glucuronide [extracellular space] <-> 2-hydroxy-atorvastatin-lactone-glucuronide [periplasm]. 2-hydroxy-atorvastatin-lactone-glucuronide diffusion extracellular to periplasm, no gene assigned.
- 2-hydroxy-atorvastatin-lactone-glucuronide [periplasm] + H+ [periplasm] -> 2-hydroxy-atorvastatin-lactone-glucuronide [cytosol] + H+ [cytosol]. Glucuronate transport in via proton symport 2-hydroxy-atorvastatin-lactone-glucuronide, periplasmatic, no gene assigned.
- 2-hydroxy-atorvastatin-lactone / ortho-hydroxy-atorvastatin lactone [cytosol] -> 2-hydroxy-atorvastatin-lactone / ortho-hydroxy-atorvastatin lactone [periplasm]. beta-glucuronidase reaction product export 2-hydroxy-atorvastatin-lactone / ortho-hydroxy-atorvastatin lactone, periplasmatic, no gene assigned.
- 2-hydroxy-atorvastatin-lactone / ortho-hydroxy-atorvastatin lactone [extracellular space] <-> 2-hydroxy-atorvastatin-lactone / ortho-hydroxy-atorvastatin lactone [periplasm]. 2-hydroxy-atorvastatin-lactone / ortho-hydroxy-atorvastatin lactone diffusion extracellular to periplasm, no gene assigned.
- 2-hydroxy S-ibuprofen-glucuronide [extracellular space] <-> 2-hydroxy S-ibuprofen-glucuronide [periplasm]. 2-hydroxy S-ibuprofen-glucuronide diffusion extracellular to periplasm, no gene assigned.
- 2-hydroxy S-ibuprofen-glucuronide [periplasm] + H+ [periplasm] -> 2-hydroxy S-ibuprofen-glucuronide [cytosol] + H+ [cytosol]. Glucuronate transport in via proton symport (in),2-hydroxy S-ibuprofen-glucuronide, periplasmatic, no gene assigned.
- 2-hydroxy-S-ibuprofen [cytosol] -> 2-hydroxy-S-ibuprofen [periplasm]. beta-glucuronidase reaction product export,2-hydroxy-S-ibuprofen, periplasmatic, no gene assigned.
- 2-hydroxy-S-ibuprofen [extracellular space] <-> 2-hydroxy-S-ibuprofen [periplasm]. 2-hydroxy-S-ibuprofen diffusion extracellular to periplasm, no gene assigned.
- 2-Hydroxyphenylacetate [extracellular space] <-> 2-Hydroxyphenylacetate [periplasm]. 2-Hydroxyphenylacetate diffusion extracellular to periplasm, no gene assigned.
- 2-Hydroxyphenylacetate [periplasm] + H+ [periplasm] <-> 2-Hydroxyphenylacetate [cytosol] + H+ [cytosol]. 2-Hydroxyphenylacetate transport in via proton symport reversible, periplasmatic, no gene assigned.
- 2-Oxobutanoate [extracellular space] <-> 2-Oxobutanoate [periplasm]. 2-Oxobutanoate diffusion extracellular to periplasm, no gene assigned.
- 2-Oxobutanoate [periplasm] + H+ [periplasm] <-> 2-Oxobutanoate [cytosol] + H+ [cytosol]. 2-Oxobutanoate transport via proton symport, reversible, periplasmatic, no gene assigned.
- 2-Hydroxy Carbamazepine Glucuronide [extracellular space] <-> 2-Hydroxy Carbamazepine Glucuronide [periplasm]. 2-Hydroxy Carbamazepine Glucuronide diffusion extracellular to periplasm, no gene assigned.
- 2-Hydroxy Carbamazepine Glucuronide [periplasm] + H+ [periplasm] -> 2-Hydroxy Carbamazepine Glucuronide [cytosol] + H+ [cytosol]. Glucuronate transport in via proton symport 2-Hydroxy Carbamazepine Glucuronide, periplasmatic, no gene assigned.
- 2-Hydroxycarbamazepine [cytosol] -> 2-Hydroxycarbamazepine [periplasm]. beta-glucuronidase reaction product export 2-Hydroxycarbamazepine, periplasmatic, no gene assigned.
- 2-Hydroxycarbamazepine [extracellular space] <-> 2-Hydroxycarbamazepine [periplasm]. 2-Hydroxycarbamazepine diffusion extracellular to periplasm, no gene assigned.
- 2-Hydroxymetronidazole Glucuronide [extracellular space] <-> 2-Hydroxymetronidazole Glucuronide [periplasm]. 2-Hydroxymetronidazole Glucuronide diffusion extracellular to periplasm, no gene assigned.
- 2-Hydroxymetronidazole Glucuronide [periplasm] + H+ [periplasm] -> 2-Hydroxymetronidazole Glucuronide [cytosol] + H+ [cytosol]. Glucuronate transport in via proton symport 2-Hydroxymetronidazole Glucuronide, periplasmatic, no gene assigned.
- 2-Hydroxymetronidazole [cytosol] -> 2-Hydroxymetronidazole [periplasm]. beta-glucuronidase reaction product export 2-Hydroxymetronidazole, periplasmatic, no gene assigned.
- 2-Hydroxymetronidazole [extracellular space] <-> 2-Hydroxymetronidazole [periplasm]. 2-Hydroxymetronidazole diffusion extracellular to periplasm, no gene assigned.
- L-dopa [extracellular space] <-> L-dopa [periplasm]. L-dopa diffusion extracellular to periplasm, no gene assigned.
- L-dopa [periplasm] + Dopamine [cytosol] <-> L-dopa [cytosol] + Dopamine [periplasm]. L-Dopa/Dopamine antiport, periplasmatic, no gene assigned.
- Dopamine [extracellular space] <-> Dopamine [periplasm]. Dopamine diffusion extracellular to periplasm, no gene assigned.
- 3-hydroxy S-ibuprofen-glucuronide [extracellular space] <-> 3-hydroxy S-ibuprofen-glucuronide [periplasm]. 3-hydroxy S-ibuprofen-glucuronide diffusion extracellular to periplasm, no gene assigned.
- 3-hydroxy S-ibuprofen-glucuronide [periplasm] + H+ [periplasm] -> 3-hydroxy S-ibuprofen-glucuronide [cytosol] + H+ [cytosol]. Glucuronate transport in via proton symport (in),3-hydroxy S-ibuprofen-glucuronide, periplasmatic, no gene assigned.
- 3-hydroxy S-ibuprofen [cytosol] -> 3-hydroxy S-ibuprofen [periplasm]. beta-glucuronidase reaction product export,3-hydroxy S-ibuprofen, periplasmatic, no gene assigned.
- 3-hydroxy S-ibuprofen [extracellular space] <-> 3-hydroxy S-ibuprofen [periplasm]. 3-hydroxy S-ibuprofen diffusion extracellular to periplasm, no gene assigned.
- 3-methoxy-acetaminophen [cytosol] -> 3-methoxy-acetaminophen [periplasm]. beta-glucuronidase reaction product export 3-methoxy-acetaminophen, periplasmatic, no gene assigned.
- 3-methoxy-acetaminophen [extracellular space] <-> 3-methoxy-acetaminophen [periplasm]. 3-methoxy-acetaminophen diffusion extracellular to periplasm, no gene assigned.
- 3-Hydroxy Carbamazepine Glucuronide [extracellular space] <-> 3-Hydroxy Carbamazepine Glucuronide [periplasm]. 3-Hydroxy Carbamazepine Glucuronide diffusion extracellular to periplasm, no gene assigned.
- 3-Hydroxy Carbamazepine Glucuronide [periplasm] + H+ [periplasm] -> 3-Hydroxy Carbamazepine Glucuronide [cytosol] + H+ [cytosol]. Glucuronate transport in via proton symport 3-Hydroxy Carbamazepine Glucuronide, periplasmatic, no gene assigned.
- 3-Hydroxycarbamazepine [cytosol] -> 3-Hydroxycarbamazepine [periplasm]. beta-glucuronidase reaction product export 3-Hydroxycarbamazepine, periplasmatic, no gene assigned.
- 3-Hydroxycarbamazepine [extracellular space] <-> 3-Hydroxycarbamazepine [periplasm]. 3-Hydroxycarbamazepine diffusion extracellular to periplasm, no gene assigned.
- 3-Hydroxydesloratadine Glucuronide [extracellular space] <-> 3-Hydroxydesloratadine Glucuronide [periplasm]. 3-Hydroxydesloratadine Glucuronide diffusion extracellular to periplasm, no gene assigned.
- 3-Hydroxydesloratadine Glucuronide [periplasm] + H+ [periplasm] -> 3-Hydroxydesloratadine Glucuronide [cytosol] + H+ [cytosol]. Glucuronate transport in via proton symport 3-Hydroxydesloratadine Glucuronide, periplasmatic, no gene assigned.
- 3-Hydroxydesloratadine [cytosol] -> 3-Hydroxydesloratadine [periplasm]. beta-glucuronidase reaction product export 3-Hydroxydesloratadine, periplasmatic, no gene assigned.
- 3-Hydroxydesloratadine [extracellular space] <-> 3-Hydroxydesloratadine [periplasm]. 3-Hydroxydesloratadine diffusion extracellular to periplasm, no gene assigned.
- 3-Hydroxy N-Desethylamiodarone Glucuronide (3-Hydroxy_MDEA_Glc) (M15) [extracellular space] <-> 3-Hydroxy N-Desethylamiodarone Glucuronide (3-Hydroxy_MDEA_Glc) (M15) [periplasm]. 3-Hydroxy N-Desethylamiodarone Glucuronide (3-Hydroxy_MDEA_Glc) (M15) diffusion extracellular to periplasm, no gene assigned.
- 3-Hydroxy N-Desethylamiodarone Glucuronide (3-Hydroxy_MDEA_Glc) (M15) [periplasm] + H+ [periplasm] -> 3-Hydroxy N-Desethylamiodarone Glucuronide (3-Hydroxy_MDEA_Glc) (M15) [cytosol] + H+ [cytosol]. Glucuronate transport in via proton symport 3-Hydroxy N-Desethylamiodarone Glucuronide (3-Hydroxy_MDEA_Glc) (M15), periplasmatic, no gene assigned.
- 3-Hydroxy N-Desethylamiodarone (3-Hydroxy_MDEA) (M8) [cytosol] -> 3-Hydroxy N-Desethylamiodarone (3-Hydroxy_MDEA) (M8) [periplasm]. beta-glucuronidase reaction product export 3-Hydroxy N-Desethylamiodarone (3-Hydroxy_MDEA) (M8), periplasmatic, no gene assigned.
- 3-Hydroxy N-Desethylamiodarone (3-Hydroxy_MDEA) (M8) [extracellular space] <-> 3-Hydroxy N-Desethylamiodarone (3-Hydroxy_MDEA) (M8) [periplasm]. 3-Hydroxy N-Desethylamiodarone (3-Hydroxy_MDEA) (M8) diffusion extracellular to periplasm, no gene assigned.
- 3-Hydroxymorphinan O-Glucuronide [extracellular space] <-> 3-Hydroxymorphinan O-Glucuronide [periplasm]. 3-Hydroxymorphinan O-Glucuronide diffusion extracellular to periplasm, no gene assigned.
- 3-Hydroxymorphinan O-Glucuronide [periplasm] + H+ [periplasm] -> 3-Hydroxymorphinan O-Glucuronide [cytosol] + H+ [cytosol]. Glucuronate transport in via proton symport 3-Hydroxymorphinan O-Glucuronide, periplasmatic, no gene assigned.
- 3-Hydroxymorphinan [cytosol] -> 3-Hydroxymorphinan [periplasm]. beta-glucuronidase reaction product export 3-Hydroxymorphinan, periplasmatic, no gene assigned.
- 3-Hydroxymorphinan [extracellular space] <-> 3-Hydroxymorphinan [periplasm]. 3-Hydroxymorphinan diffusion extracellular to periplasm, no gene assigned.
- 4-Aminobutanoate [extracellular space] <-> 4-Aminobutanoate [periplasm]. 4-Aminobutanoate diffusion extracellular to periplasm, no gene assigned.
- 4-Aminobutanoate [periplasm] + H+ [periplasm] -> 4-Aminobutanoate [cytosol] + H+ [cytosol]. 4-aminobutyrate reversible transport in via proton symport, irreversible, periplasmatic, no gene assigned.
- 4-Aminobutanoate [cytosol] + L-glutamate [periplasm] <-> 4-Aminobutanoate [periplasm] + L-glutamate [cytosol]. 4-aminobutyrate/glutamate antiport, periplasmatic, no gene assigned.
- 4-Aminobenzoate [extracellular space] <-> 4-Aminobenzoate [periplasm]. 4-Aminobenzoate diffusion extracellular to periplasm, no gene assigned.
- 4-Aminobenzoate [periplasm] + H+ [periplasm] -> 4-Aminobenzoate [cytosol] + H+ [cytosol]. 4-aminobenzoic acid transport via proton symport, periplasmatic, no gene assigned.
- 4-Dehydroxytempol 1-O-Glucuronide [extracellular space] <-> 4-Dehydroxytempol 1-O-Glucuronide [periplasm]. 4-Dehydroxytempol 1-O-Glucuronide diffusion extracellular to periplasm, no gene assigned.
- 4-Dehydroxytempol 1-O-Glucuronide [periplasm] + H+ [periplasm] -> 4-Dehydroxytempol 1-O-Glucuronide [cytosol] + H+ [cytosol]. Glucuronate transport in via proton symport 4-Dehydroxytempol 1-O-Glucuronide, periplasmatic, no gene assigned.
- 4-Dehydroxytempol [cytosol] -> 4-Dehydroxytempol [periplasm]. beta-glucuronidase reaction product export 4-Dehydroxytempol, periplasmatic, no gene assigned.
- 4-Dehydroxytempol [extracellular space] <-> 4-Dehydroxytempol [periplasm]. 4-Dehydroxytempol diffusion extracellular to periplasm, no gene assigned.
- 4-OH-midazolam-glucuronide [extracellular space] <-> 4-OH-midazolam-glucuronide [periplasm]. 4-OH-midazolam-glucuronide diffusion extracellular to periplasm, no gene assigned.
- 4-OH-midazolam-glucuronide [periplasm] + H+ [periplasm] -> 4-OH-midazolam-glucuronide [cytosol] + H+ [cytosol]. Glucuronate transport in via proton symport 4-OH-midazolam-glucuronide, periplasmatic, no gene assigned.
- 4-OH-midazolam [cytosol] -> 4-OH-midazolam [periplasm]. beta-glucuronidase reaction product export 4-OH-midazolam, periplasmatic, no gene assigned.
- 4-OH-midazolam [extracellular space] <-> 4-OH-midazolam [periplasm]. 4-OH-midazolam diffusion extracellular to periplasm, no gene assigned.
- 4-Hydroxydiclofenac Glucuronide [extracellular space] <-> 4-Hydroxydiclofenac Glucuronide [periplasm]. 4-Hydroxydiclofenac Glucuronide diffusion extracellular to periplasm, no gene assigned.
- 4-Hydroxydiclofenac Glucuronide [periplasm] + H+ [periplasm] -> 4-Hydroxydiclofenac Glucuronide [cytosol] + H+ [cytosol]. Glucuronate transport in via proton symport 4-Hydroxydiclofenac Glucuronide, periplasmatic, no gene assigned.
- 4-Hydroxydiclofenac [cytosol] -> 4-Hydroxydiclofenac [periplasm]. beta-glucuronidase reaction product export 4-Hydroxydiclofenac, periplasmatic, no gene assigned.
- 4-Hydroxydiclofenac [extracellular space] <-> 4-Hydroxydiclofenac [periplasm]. 4-Hydroxydiclofenac diffusion extracellular to periplasm, no gene assigned.
- 4-Hydroxybenzyl Ketoprofen Glucuronide [extracellular space] <-> 4-Hydroxybenzyl Ketoprofen Glucuronide [periplasm]. 4-Hydroxybenzyl Ketoprofen Glucuronide diffusion extracellular to periplasm, no gene assigned.
- 4-Hydroxybenzyl Ketoprofen Glucuronide [periplasm] + H+ [periplasm] -> 4-Hydroxybenzyl Ketoprofen Glucuronide [cytosol] + H+ [cytosol]. Glucuronate transport in via proton symport 4-Hydroxybenzyl Ketoprofen Glucuronide, periplasmatic, no gene assigned.
- 4-Hydroxybenzyl Ketoprofen [cytosol] -> 4-Hydroxybenzyl Ketoprofen [periplasm]. beta-glucuronidase reaction product export 4-Hydroxybenzyl Ketoprofen, periplasmatic, no gene assigned.
- 4-Hydroxybenzyl Ketoprofen [extracellular space] <-> 4-Hydroxybenzyl Ketoprofen [periplasm]. 4-Hydroxybenzyl Ketoprofen diffusion extracellular to periplasm, no gene assigned.
- 4-Hydroxy Levamisole Glucuronide [extracellular space] <-> 4-Hydroxy Levamisole Glucuronide [periplasm]. 4-Hydroxy Levamisole Glucuronide diffusion extracellular to periplasm, no gene assigned.
- 4-Hydroxy Levamisole Glucuronide [periplasm] + H+ [periplasm] -> 4-Hydroxy Levamisole Glucuronide [cytosol] + H+ [cytosol]. Glucuronate transport in via proton symport 4-Hydroxy Levamisole Glucuronide, periplasmatic, no gene assigned.
- 4-Hydroxy Levamisole (M1) [cytosol] -> 4-Hydroxy Levamisole (M1) [periplasm]. beta-glucuronidase reaction product export 4-Hydroxy Levamisole (M1), periplasmatic, no gene assigned.
- 4-Hydroxy Levamisole (M1) [extracellular space] <-> 4-Hydroxy Levamisole (M1) [periplasm]. 4-Hydroxy Levamisole (M1) diffusion extracellular to periplasm, no gene assigned.
- 4-Hydroxymethamphetamine Glucuronide [extracellular space] <-> 4-Hydroxymethamphetamine Glucuronide [periplasm]. 4-Hydroxymethamphetamine Glucuronide diffusion extracellular to periplasm, no gene assigned.
- 4-Hydroxymethamphetamine Glucuronide [periplasm] + H+ [periplasm] -> 4-Hydroxymethamphetamine Glucuronide [cytosol] + H+ [cytosol]. Glucuronate transport in via proton symport 4-Hydroxymethamphetamine Glucuronide, periplasmatic, no gene assigned.
- 4-Hydroxymethamphetamine [cytosol] -> 4-Hydroxymethamphetamine [periplasm]. beta-glucuronidase reaction product export 4-Hydroxymethamphetamine, periplasmatic, no gene assigned.
- 4-Hydroxymethamphetamine [extracellular space] <-> 4-Hydroxymethamphetamine [periplasm]. 4-Hydroxymethamphetamine diffusion extracellular to periplasm, no gene assigned.
- 4-Hydroxypropranolol Glucuronide [extracellular space] <-> 4-Hydroxypropranolol Glucuronide [periplasm]. 4-Hydroxypropranolol Glucuronide diffusion extracellular to periplasm, no gene assigned.
- 4-Hydroxypropranolol Glucuronide [periplasm] + H+ [periplasm] -> 4-Hydroxypropranolol Glucuronide [cytosol] + H+ [cytosol]. Glucuronate transport in via proton symport 4-Hydroxypropranolol Glucuronide, periplasmatic, no gene assigned.
- 4-Hydroxypropanolol [cytosol] -> 4-Hydroxypropanolol [periplasm]. beta-glucuronidase reaction product export 4-Hydroxypropanolol, periplasmatic, no gene assigned.
- 4-Hydroxypropanolol [extracellular space] <-> 4-Hydroxypropanolol [periplasm]. 4-Hydroxypropanolol diffusion extracellular to periplasm, no gene assigned.
- 4-Hydroxy Triazolam Glucuronide [extracellular space] <-> 4-Hydroxy Triazolam Glucuronide [periplasm]. 4-Hydroxy Triazolam Glucuronide diffusion extracellular to periplasm, no gene assigned.
- 4-Hydroxy Triazolam Glucuronide [periplasm] + H+ [periplasm] -> 4-Hydroxy Triazolam Glucuronide [cytosol] + H+ [cytosol]. Glucuronate transport in via proton symport 4-Hydroxy Triazolam Glucuronide, periplasmatic, no gene assigned.
- 4-Hydroxytriazolam [cytosol] -> 4-Hydroxytriazolam [periplasm]. beta-glucuronidase reaction product export 4-Hydroxytriazolam, periplasmatic, no gene assigned.
- 4-Hydroxytriazolam [extracellular space] <-> 4-Hydroxytriazolam [periplasm]. 4-Hydroxytriazolam diffusion extracellular to periplasm, no gene assigned.
- 4-Hydroxyvoriconazole Glucuronide [extracellular space] <-> 4-Hydroxyvoriconazole Glucuronide [periplasm]. 4-Hydroxyvoriconazole Glucuronide diffusion extracellular to periplasm, no gene assigned.
- 4-Hydroxyvoriconazole Glucuronide [periplasm] + H+ [periplasm] -> 4-Hydroxyvoriconazole Glucuronide [cytosol] + H+ [cytosol]. Glucuronate transport in via proton symport 4-Hydroxyvoriconazole Glucuronide, periplasmatic, no gene assigned.
- 4-Hydroxyvoriconazole [cytosol] -> 4-Hydroxyvoriconazole [periplasm]. beta-glucuronidase reaction product export 4-Hydroxyvoriconazole, periplasmatic, no gene assigned.
- 4-Hydroxyvoriconazole [extracellular space] <-> 4-Hydroxyvoriconazole [periplasm]. 4-Hydroxyvoriconazole diffusion extracellular to periplasm, no gene assigned.
- 5-Aminosalicylic Acid (Mesalamine) [extracellular space] <-> 5-Aminosalicylic Acid (Mesalamine) [periplasm]. 5-aminosalicylic acid (Mesalamine) diffusion extracellular to periplasm, no gene assigned.
- 5-Aminosalicylic Acid (Mesalamine) [periplasm] <-> 5-Aminosalicylic Acid (Mesalamine) [cytosol]. 5-aminosalicylic acid permease, periplasmatic, no gene assigned.
- 5-Fluorouracil [extracellular space] <-> 5-Fluorouracil [periplasm]. 5-Fluorouracil diffusion extracellular to periplasm, no gene assigned.
- 5-Fluorouracil [periplasm] <-> 5-Fluorouracil [cytosol]. 5-Fluorouracil transport via Faciliated Diffusion, periplasmatic, no gene assigned.
- 5-Methyltetrahydrofolate [extracellular space] <-> 5-Methyltetrahydrofolate [periplasm]. 5-Methyltetrahydrofolate diffusion extracellular to periplasm, no gene assigned.
- 5-hydroxy-fluvastatin-glucuronide [extracellular space] <-> 5-hydroxy-fluvastatin-glucuronide [periplasm]. 5-hydroxy-fluvastatin-glucuronide diffusion extracellular to periplasm, no gene assigned.
- 5-hydroxy-fluvastatin-glucuronide [periplasm] + H+ [periplasm] -> 5-hydroxy-fluvastatin-glucuronide [cytosol] + H+ [cytosol]. Glucuronate transport in via proton symport 5-hydroxy-fluvastatin-glucuronide, periplasmatic, no gene assigned.
- 5-hydroxy-fluvastatin [cytosol] -> 5-hydroxy-fluvastatin [periplasm]. beta-glucuronidase reaction product export 5-hydroxy-fluvastatin, periplasmatic, no gene assigned.
- 5-hydroxy-fluvastatin [extracellular space] <-> 5-hydroxy-fluvastatin [periplasm]. 5-hydroxy-fluvastatin diffusion extracellular to periplasm, no gene assigned.
- 5-Hydroxy-Sulfapyridine-O-Glucuronide [extracellular space] <-> 5-Hydroxy-Sulfapyridine-O-Glucuronide [periplasm]. 5-Hydroxy-Sulfapyridine-O-Glucuronide diffusion extracellular to periplasm, no gene assigned.
- 5-Hydroxy-Sulfapyridine-O-Glucuronide [periplasm] + H+ [periplasm] -> 5-Hydroxy-Sulfapyridine-O-Glucuronide [cytosol] + H+ [cytosol]. Glucuronate transport in via proton symport 5-Hydroxy-Sulfapyridine-O-Glucuronide, periplasmatic, no gene assigned.
- 5-Hydroxy-Sulfapyridine [cytosol] -> 5-Hydroxy-Sulfapyridine [periplasm]. beta-glucuronidase reaction product export 5-Hydroxy-Sulfapyridine, periplasmatic, no gene assigned.
- 5-Hydroxy-Sulfapyridine [extracellular space] <-> 5-Hydroxy-Sulfapyridine [periplasm]. 5-Hydroxy-Sulfapyridine diffusion extracellular to periplasm, no gene assigned.
- 6-beta-OH-gliclazide-glucuronide [extracellular space] <-> 6-beta-OH-gliclazide-glucuronide [periplasm]. 6-beta-OH-gliclazide-glucuronide diffusion extracellular to periplasm, no gene assigned.
- 6-beta-OH-gliclazide-glucuronide [periplasm] + H+ [periplasm] -> 6-beta-OH-gliclazide-glucuronide [cytosol] + H+ [cytosol]. Glucuronate transport in via proton symport 6-beta-OH-gliclazide-glucuronide, periplasmatic, no gene assigned.
- 6-beta-OH-gliclazide [cytosol] -> 6-beta-OH-gliclazide [periplasm]. beta-glucuronidase reaction product export 6-beta-OH-gliclazide, periplasmatic, no gene assigned.
- 6-beta-OH-gliclazide [extracellular space] <-> 6-beta-OH-gliclazide [periplasm]. 6-beta-OH-gliclazide diffusion extracellular to periplasm, no gene assigned.
- 6-hydroxy-fluvastatin-glucuronide [extracellular space] <-> 6-hydroxy-fluvastatin-glucuronide [periplasm]. 6-hydroxy-fluvastatin-glucuronide diffusion extracellular to periplasm, no gene assigned.
- 6-hydroxy-fluvastatin-glucuronide [periplasm] + H+ [periplasm] -> 6-hydroxy-fluvastatin-glucuronide [cytosol] + H+ [cytosol]. Glucuronate transport in via proton symport 6-hydroxy-fluvastatin-glucuronide, periplasmatic, no gene assigned.
- 6-hydroxy-fluvastatin [cytosol] -> 6-hydroxy-fluvastatin [periplasm]. beta-glucuronidase reaction product export 6-hydroxy-fluvastatin, periplasmatic, no gene assigned.
- 6-hydroxy-fluvastatin [extracellular space] <-> 6-hydroxy-fluvastatin [periplasm]. 6-hydroxy-fluvastatin diffusion extracellular to periplasm, no gene assigned.
- 7-beta-OH-gliclazide-glucuronide [extracellular space] <-> 7-beta-OH-gliclazide-glucuronide [periplasm]. 7-beta-OH-gliclazide-glucuronide diffusion extracellular to periplasm, no gene assigned.
- 7-beta-OH-gliclazide-glucuronide [periplasm] + H+ [periplasm] -> 7-beta-OH-gliclazide-glucuronide [cytosol] + H+ [cytosol]. Glucuronate transport in via proton symport (in),7-beta-OH-gliclazide-glucuronide, periplasmatic, no gene assigned.
- 7-beta-OH-gliclazide [cytosol] -> 7-beta-OH-gliclazide [periplasm]. beta-glucuronidase reaction product export,7-beta-OH-gliclazide, periplasmatic, no gene assigned.
- 7-beta-OH-gliclazide [extracellular space] <-> 7-beta-OH-gliclazide [periplasm]. 7-beta-OH-gliclazide diffusion extracellular to periplasm, no gene assigned.
- 7-Dehydrochenodeoxycholate [extracellular space] <-> 7-Dehydrochenodeoxycholate [periplasm]. 7-Dehydrochenodeoxycholate diffusion extracellular to periplasm, no gene assigned.
- 3alpha,12alpha-Dihydroxy-7-oxo-5beta-cholanate [extracellular space] <-> 3alpha,12alpha-Dihydroxy-7-oxo-5beta-cholanate [periplasm]. 3alpha,12alpha-Dihydroxy-7-oxo-5beta-cholanate diffusion extracellular to periplasm, no gene assigned.
- 3alpha,12alpha-Dihydroxy-7-oxo-5beta-cholanate [periplasm] + H+ [periplasm] <-> 3alpha,12alpha-Dihydroxy-7-oxo-5beta-cholanate [cytosol] + H+ [cytosol]. Bile acid transport, 7-Dehydrocholate, periplasmatic, no gene assigned.
- 7-hydroxy-Efavirenz Glucuronide [extracellular space] <-> 7-hydroxy-Efavirenz Glucuronide [periplasm]. 7-hydroxy-Efavirenz Glucuronide diffusion extracellular to periplasm, no gene assigned.
- 7-hydroxy-Efavirenz Glucuronide [periplasm] + H+ [periplasm] -> 7-hydroxy-Efavirenz Glucuronide [cytosol] + H+ [cytosol]. Glucuronate transport in via proton symport 7-hydroxy-Efavirenz Glucuronide, periplasmatic, no gene assigned.
- 7-hydroxy-Efavirenz [cytosol] -> 7-hydroxy-Efavirenz [periplasm]. beta-glucuronidase reaction product export 7-hydroxy-Efavirenz, periplasmatic, no gene assigned.
- 7-hydroxy-Efavirenz [extracellular space] <-> 7-hydroxy-Efavirenz [periplasm]. 7-hydroxy-Efavirenz diffusion extracellular to periplasm, no gene assigned.
- 8,14-Dihydroxyefavirenz Glucuronide [extracellular space] <-> 8,14-Dihydroxyefavirenz Glucuronide [periplasm]. 8,14-Dihydroxyefavirenz Glucuronide diffusion extracellular to periplasm, no gene assigned.
- 8,14-Dihydroxyefavirenz Glucuronide [periplasm] + H+ [periplasm] -> 8,14-Dihydroxyefavirenz Glucuronide [cytosol] + H+ [cytosol]. Glucuronate transport in via proton symport 8 14-Dihydroxyefavirenz Glucuronide, periplasmatic, no gene assigned.
- 8,14-Dihydroxyefavirenz [cytosol] -> 8,14-Dihydroxyefavirenz [periplasm]. beta-glucuronidase reaction product export 8 14-Dihydroxyefavirenz, periplasmatic, no gene assigned.
- 8,14-Dihydroxyefavirenz [extracellular space] <-> 8,14-Dihydroxyefavirenz [periplasm]. 8,14-Dihydroxyefavirenz diffusion extracellular to periplasm, no gene assigned.
- 8-hydroxy-Efavirenz Glucuronide [extracellular space] <-> 8-hydroxy-Efavirenz Glucuronide [periplasm]. 8-hydroxy-Efavirenz Glucuronide diffusion extracellular to periplasm, no gene assigned.
- 8-hydroxy-Efavirenz Glucuronide [periplasm] + H+ [periplasm] -> 8-hydroxy-Efavirenz Glucuronide [cytosol] + H+ [cytosol]. Glucuronate transport in via proton symport 8-hydroxy-Efavirenz Glucuronide, periplasmatic, no gene assigned.
- 8-hydroxy-Efavirenz [cytosol] -> 8-hydroxy-Efavirenz [periplasm]. beta-glucuronidase reaction product export 8-hydroxy-Efavirenz, periplasmatic, no gene assigned.
- 8-hydroxy-Efavirenz [extracellular space] <-> 8-hydroxy-Efavirenz [periplasm]. 8-hydroxy-Efavirenz diffusion extracellular to periplasm, no gene assigned.
- N-Acetyl-5-Aminosalicylic Acid [cytosol] <-> N-Acetyl-5-Aminosalicylic Acid [periplasm]. N-Acetyl-5-Aminosalicylic Acid permease, periplasmatic, no gene assigned.
- N-Acetyl-5-Aminosalicylic Acid [extracellular space] <-> N-Acetyl-5-Aminosalicylic Acid [periplasm]. N-Acetyl-5-Aminosalicylic Acid diffusion extracellular to periplasm, no gene assigned.
- Acetoacetate [extracellular space] <-> Acetoacetate [periplasm]. acetoacetate diffusion extracellular to periplasm, no gene assigned.
- Acetoacetate [periplasm] + H+ [periplasm] <-> Acetoacetate [cytosol] + H+ [cytosol]. Acetoacetate Transport via Proton Symport, periplasmatic, no gene assigned.
- Acetaldehyde [extracellular space] <-> Acetaldehyde [periplasm]. acetaldehyde diffusion extracellular to periplasm, no gene assigned.
- Acetaldehyde [periplasm] <-> Acetaldehyde [cytosol]. Acetaldehyde Reversible Transport, periplasmatic, no gene assigned.
- N-acetyl-D-glucosamine [extracellular space] <-> N-acetyl-D-glucosamine [periplasm]. N-acetyl-D-glucosamine diffusion extracellular to periplasm, no gene assigned.
- N-acetyl-D-glucosamine [periplasm] + Phosphoenolpyruvate [cytosol] -> N-acetyl-D-glucosamine 6-phosphate(2-) [cytosol] + Pyruvate [cytosol]. N-Acetyl-D-glucosamine transport via PEP:Pyr PTS, periplasmatic, no gene assigned.
- N-Acetylisoniazid [cytosol] <-> N-Acetylisoniazid [periplasm]. N-Acetylisoniazid permease, periplasmatic, no gene assigned.
- N-Acetylisoniazid [extracellular space] <-> N-Acetylisoniazid [periplasm]. N-Acetylisoniazid diffusion extracellular to periplasm, no gene assigned.
- Acetaminophen glucuronide [extracellular space] <-> Acetaminophen glucuronide [periplasm]. Acetaminophen glucuronide diffusion extracellular to periplasm, no gene assigned.
- Acetaminophen glucuronide [periplasm] + H+ [periplasm] -> Acetaminophen glucuronide [cytosol] + H+ [cytosol]. Glucuronate transport in via proton symport Acetaminophen glucuronide, periplasmatic, no gene assigned.
- Acetaminophen Glucuronide [extracellular space] <-> Acetaminophen Glucuronide [periplasm]. Acetaminophen Glucuronide diffusion extracellular to periplasm, no gene assigned.
- Acetaminophen Glucuronide [periplasm] + H+ [periplasm] -> Acetaminophen Glucuronide [cytosol] + H+ [cytosol]. Glucuronate transport in via proton symport Acetaminophen Glucuronide, periplasmatic, no gene assigned.
- acetaminophen/ paracetamol [cytosol] -> acetaminophen/ paracetamol [periplasm]. beta-glucuronidase reaction product export Acetaminophen, periplasmatic, no gene assigned.
- acetaminophen/ paracetamol [extracellular space] <-> acetaminophen/ paracetamol [periplasm]. acetaminophen/ paracetamol diffusion extracellular to periplasm, no gene assigned.
- Acetyl 4-Aminobenzoylglycine Glucuronide [extracellular space] <-> Acetyl 4-Aminobenzoylglycine Glucuronide [periplasm]. Acetyl 4-Aminobenzoylglycine Glucuronide diffusion extracellular to periplasm, no gene assigned.
- Acetyl 4-Aminobenzoylglycine Glucuronide [periplasm] + H+ [periplasm] -> Acetyl 4-Aminobenzoylglycine Glucuronide [cytosol] + H+ [cytosol]. Glucuronate transport in via proton symport Acetyl 4-Aminobenzoylglycine Glucuronide, periplasmatic, no gene assigned.
- Acetyl 4-Aminobenzoylglycine [cytosol] -> Acetyl 4-Aminobenzoylglycine [periplasm]. beta-glucuronidase reaction product export Acetyl 4-Aminobenzoylglycine, periplasmatic, no gene assigned.
- Acetyl 4-Aminobenzoylglycine [extracellular space] <-> Acetyl 4-Aminobenzoylglycine [periplasm]. Acetyl 4-Aminobenzoylglycine diffusion extracellular to periplasm, no gene assigned.
- Acetate [extracellular space] <-> Acetate [periplasm]. acetate diffusion extracellular to periplasm, no gene assigned.
- Acetate [periplasm] <-> Acetate [cytosol]. acetate transporter, periplasmatic, no gene assigned.
- Adenosine [extracellular space] <-> Adenosine [periplasm]. Adenosine diffusion extracellular to periplasm, no gene assigned.
- Adenosine [periplasm] + H+ [periplasm] <-> Adenosine [cytosol] + H+ [cytosol]. Adenosine Transport Cnt3, periplasmatic, no gene assigned.
- Adenosylcobalamin [extracellular space] <-> Adenosylcobalamin [periplasm]. Adenosylcobalamin diffusion extracellular to periplasm, no gene assigned.
- Adenosylcobalamin [periplasm] + ATP [cytosol] + H2O [cytosol] -> Adenosylcobalamin [cytosol] + ADP [cytosol] + H+ [cytosol] + phosphate [cytosol]. Adenosylcobalamin transport via ABC system, periplasmatic, no gene assigned.